KBase model GCF_000018145.1, a genome-scale metabolic model of Dinoroseobacter shibae DFL 12 = DSM 16493: subsystems with one or two reactions
The model file names no subsystems; reactions are grouped by the subsystem or pathway that their identifiers have in BiGG, VMH, KEGG or MetaCyc, so a group may be only a fragment of its pathway.

glycerol-3-phosphate to cytochrome bo oxidase electron transfer
- Glycerol-3-phosphate + Ubiquinone-8 => Glycerone-phosphate + Ubiquinol-8 in the cytosol. sn-glycerol 3-phosphate:ubiquinone-8 oxidoreductase (EC 1.1.5.3, 1.1.99.5), encoded by DSHI_RS03225.
- Glycerol-3-phosphate + 2-Demethylmenaquinone 8 => Glycerone-phosphate + 2-Demethylmenaquinol 8 in the cytosol. anaerobic glycerol-3-phosphate dehydrogenase (EC 1.1.5.3, 1.1.99.5), encoded by DSHI_RS03225.

superpathway of (Kdo)2-lipid A biosynthesis
- D-Arabinose5-phosphate <=> D-Ribulose5-phosphate in the cytosol. D-arabinose-5-phosphate aldose-ketose-isomerase (EC 5.3.1.13), encoded by DSHI_RS18155.

(aminomethyl)phosphonate degradation
- H2O + PPi => 2 Phosphate + H+ in the cytosol. diphosphate phosphohydrolase (EC 3.6.1.1), encoded by DSHI_RS14835.

Tyrosine metabolism
- 2,4-Dihydroxyhept-2-enedioate => Pyruvate + 4-Oxobutanoate in the cytosol. rxn01203 (EC 4.1.2.-), encoded by DSHI_RS08385.

Cysteine Metabolism
- H2S2O3 + O-Acetyl-L-serine + trdrd => Acetate + H+ + Sulfite + L-Cysteine + trdox in the cytosol. O3-acetyl-L-serine:thiosulfate 2-amino-2-carboxyethyltransferase (reducing, L-cysteine-forming) (EC 2.5.1.47, 2.5.1.49), encoded by DSHI_RS14970 and DSHI_RS04555 and DSHI_RS11770.

Taurine and hypotaurine metabolism
- ATP + Acetate <=> ADP + Acetylphosphate in the cytosol. ATP:acetate phosphotransferase (EC 2.7.2.1, 2.7.2.15), encoded by DSHI_RS03235 and DSHI_RS10420.
- Phosphate + Acetyl-CoA <=> CoA + Acetylphosphate in the cytosol. acetyl-CoA:phosphate acetyltransferase (EC 2.3.1.8), encoded by DSHI_RS09315 and DSHI_RS03240.

Polycyclic aromatic hydrocarbon degradation
- NADH + O2 + 2 H+ + 1-Hydroxy-2-naphthoate => H2O + NAD + CO2 + 1,2-Naphthalenediol in the cytosol. 1-hydroxy-2-naphthoate,NADH:oxygen oxidoreductase (2-hydroxylating, decarboxylating) (EC 1.14.13.1, 1.14.13.135), encoded by DSHI_RS09605.

Transport, Vacuolar
- H2O [cytosol] => H2O [extracellular space]. H2Ot5, no gene assigned.
- L-Lysine [cytosol] + H+ [extracellular space] <=> L-Lysine [extracellular space] + H+ [cytosol]. L-lysine transport out via proton antiport reversible, encoded by DSHI_RS15750 and DSHI_RS12605 and DSHI_RS03645.

Purine and Pyrimidine Biosynthesis
- S-Dihydroorotate + Menaquinone 8 => Orotate + Menaquinol 8 in the cytosol. dihydroorotic acid (menaquinone-8) (EC 1.3.3.1), encoded by DSHI_RS04335.

Methane metabolism
- H2O + D-fructose-1,6-bisphosphate => Phosphate + D-fructose-6-phosphate in the cytosol. D-Fructose-1,6-bisphosphate 1-phosphohydrolase (EC 3.1.3.11), encoded by DSHI_RS11555.
- D-fructose-1,6-bisphosphate <=> Glycerone-phosphate + Glyceraldehyde3-phosphate in the cytosol. D-fructose-1,6-bisphosphate D-glyceraldehyde-3-phosphate-lyase (glycerone-phosphate-forming) (EC 4.1.2.13), encoded by DSHI_RS10970.

Cyanoamino acid metabolism
- L-Glutamate + L-3-Cyanoalanine <=> H2O + gamma-Glutamyl-beta-cyanoalanine in the cytosol. (5-Glutamyl)-peptide:amino-acid 5-glutamyltransferase (EC 2.3.2.2), encoded by DSHI_RS21045 and DSHI_RS03455 and DSHI_RS00340.

superpathway of phospholipid biosynthesis I (bacteria)
- Glycerol-3-phosphate + strcoa => CoA + 1-octadecanoyl-sn-glycerol 3-phosphate in the cytosol. acyl-CoA:sn-glycerol-3-phosphate 1-O-acyltransferase (EC 2.3.1.15), encoded by DSHI_RS15690 and DSHI_RS08745.

Carbon fixation in photosynthetic organisms
- Sedoheptulose 1,7-bisphosphate <=> Glycerone-phosphate + D-Erythrose4-phosphate in the cytosol. Sedoheptulose 1,7-bisphosphate D-glyceraldehyde-3-phosphate-lyase (EC 4.1.2.-, 4.1.2.13), encoded by DSHI_RS10970.
- D-fructose-6-phosphate + Glyceraldehyde3-phosphate <=> D-Xylulose5-phosphate + D-Erythrose4-phosphate in the cytosol. D-Fructose 6-phosphate:D-glyceraldehyde-3-phosphate glycolaldehyde transferase (EC 2.2.1.1), encoded by DSHI_RS08850.

Peptidoglycan Metabolism
- ATP + NH3 + Undecaprenyl-diphospho-N-acetylmuramoyl-(N-acetylglucosamine)-L-alanyl-D-glutamyl-L-lysyl-D-alanyl-D-alanine => ADP + Phosphate + H+ + Undecaprenyl-diphospho-N-acetylmuramoyl-(N-acetylglucosamine)-L-alanyl-D-glutaminyl-L-lysyl-D-alanyl-D-alanine in the cytosol. Undecaprenyl-diphospho-N-acetylmuramoyl-(N-acetylglucosamine)- (EC 6.3.1.2), encoded by DSHI_RS09390 and DSHI_RS09520.

Aminobenzoate degradation
- H2O + Benzamide => NH3 + Benzoate in the cytosol. Acylamide aminohydrolase (EC 3.5.1.4), encoded by DSHI_RS17745.
- H2O + 4-Nitrophenyl phosphate => Phosphate + PNP in the cytosol. 4-Nitrophenyl phosphate phosphohydrolase (EC 3.1.3.1, 3.1.3.2, 3.1.3.41), encoded by DSHI_RS14720 and DSHI_RS21495.

superoxide radicals degradation
- 2 H+ + 2 O2- => O2 + H2O2 in the cytosol. Superoxide:superoxide oxidoreductase (EC 1.15.1.1), encoded by DSHI_RS05460.

superpathway of chorismate metabolism
- H2O + GTP => Formate + H+ + 7,8-Dihydroneopterin 3'-triphosphate in the cytosol. GTP 7,8-8,9-dihydrolase (EC 3.5.4.16), encoded by DSHI_RS12270.
- 1-4-Dihydroxy-2-naphthoate + Farnesylfarnesylgeraniol => CO2 + PPi + 2-Demethylmenaquinol 8 in the cytosol. 1,4-dihydroxy-2-naphthoate octaprenyltransferase (EC 2.5.1.74), no gene assigned.

Lysine degradation
- 2-Oxo-6-aminocaproate => H2O + H+ + delta1-Piperideine-2-carboxylate in the cytosol. 6-Amino-2-oxohexanoate cyclation, no gene assigned.

Citric Acid Cycle
- Fumarate + Menaquinol 8 <=> Succinate + Menaquinone 8 in the cytosol. fumarate reductase (EC 1.3.99.1), encoded by DSHI_RS14540 or (DSHI_RS14550 and DSHI_RS03520 and DSHI_RS14545) or (DSHI_RS14540 and DSHI_RS14520).
- Fumarate + 2-Demethylmenaquinol 8 <=> Succinate + 2-Demethylmenaquinone 8 in the cytosol. fumarate reductase (EC 1.3.99.1), encoded by DSHI_RS14540 or (DSHI_RS14550 and DSHI_RS03520 and DSHI_RS14545) or (DSHI_RS14540 and DSHI_RS14520).

Dioxin degradation
- NADH + O2 + 2 H+ + SALC => H2O + NAD + CO2 + Catechol in the cytosol. salicylate,NADH:oxygen oxidoreductase (1-hydroxylating, decarboxylating) (EC 1.14.13.1), encoded by DSHI_RS09605.

Oxidoreduction of electron transfer metabolites
- NADH [cytosol] + 4.5 H+ [cytosol] + Ubiquinone-8 [cytosol] <=> NAD [cytosol] + 3.5 H+ [extracellular space] + Ubiquinol-8 [cytosol]. NADH dehydrogenase (ubiquinone-8 & 3.5 protons) (EC 1.6.5.3), encoded by DSHI_RS06735 and DSHI_RS06760 and DSHI_RS06730 and DSHI_RS06675 and DSHI_RS06725 and DSHI_RS06660 and DSHI_RS06755 and DSHI_RS06745 and DSHI_RS06765 and DSHI_RS06705 and DSHI_RS06770 and DSHI_RS06665 and DSHI_RS06655 and DSHI_RS06690.

rubber biosynthesis
- Isopentenyldiphosphate + Farnesyldiphosphate => PPi + H+ + trans,trans,cis-Geranylgeranyl diphosphate in the cytosol. Farnesyl diphosphate:Isopentenyl diphosphate farnesyl cistransferase (EC 2.5.1.-), encoded by DSHI_RS07615.

Alanine and Aspartate Metabolism
- H2O + FAD + H+ + D-Alanine <=> NH3 + Pyruvate + FADH2 in the cytosol. D-Amino acid dehydrogenase (EC 1.4.99.1), encoded by DSHI_RS02825.

ATP biosynthesis
- ADP [cytosol] + Phosphate [cytosol] + 4 H+ [extracellular space] <=> H2O [cytosol] + ATP [cytosol] + 3 H+ [cytosol]. F(1)-ATPase (EC 3.6.3.14, 7.1.2.2), encoded by DSHI_RS14880 and DSHI_RS14875 and DSHI_RS14890 and DSHI_RS14885 and DSHI_RS14900 and DSHI_RS15380 and DSHI_RS14895.

adenosylcobalamin biosynthesis II (aerobic)
- S-Adenosyl-L-methionine + UroporphyrinogenIII <=> S-Adenosyl-homocysteine + H+ + Precorrin 1 in the cytosol. S-adenosyl-L-methionine:uroporphyrinogen-III C-methyltransferase (EC 2.1.1.107), encoded by DSHI_RS08615 and DSHI_RS16115 and DSHI_RS05900 and DSHI_RS08505.
- S-Adenosyl-L-methionine + Precorrin 1 <=> S-Adenosyl-homocysteine + Precorrin 2 in the cytosol. S-adenosyl-L-methionine:precorrin-1 C-methyltransferase (EC 2.1.1.107), encoded by DSHI_RS08615 and DSHI_RS16115 and DSHI_RS05900 and DSHI_RS08505.

superpathway of methylglyoxal degradation
- D-Lactate + Ubiquinone-8 => Pyruvate + Ubiquinol-8 in the cytosol. D-lactate dehydrogenase (EC 1.1.-.-, 1.1.2.4, 1.1.5.-), encoded by DSHI_RS10035.

aerobic respiration I (cytochrome c)
- NADH + H+ + Ubiquinone-8 => NAD + Ubiquinol-8 in the cytosol. dihydronicotinamide adenine dinucleotide-coenzyme Q reductase (EC 1.6.5.2, 1.6.5.3, 1.6.5.9), encoded by DSHI_RS05105.
- Succinate + Ubiquinone-8 <=> Fumarate + Ubiquinol-8 in the cytosol. fumarate reductase complex (i.e. FRD, involved in anaerobic respiration, repressed in aerobic respiration) (EC 1.3.5.1, 1.3.99.1), encoded by DSHI_RS14540 or (DSHI_RS14550 and DSHI_RS03520 and DSHI_RS14545) or (DSHI_RS14540 and DSHI_RS14520).

acetoin degradation
- NAD + CoA + ACTN <=> NADH + Acetyl-CoA + H+ + Acetaldehyde in the cytosol. acetyl-CoA:acetoin O-acetyltransferase (EC 2.3.1.190), encoded by DSHI_RS02710 and DSHI_RS02705.

Selenocompound metabolism
- H2O + ATP + Selenide <=> Phosphate + AMP + 2 H+ + Selenophosphate in the cytosol. ATP:selenide, water phosphotransferase (EC 2.7.9.3), encoded by DSHI_RS16980.

L-methionine salvage from L-homocysteine
- Homocysteine + S-Methyl-L-methionine <=> 2 L-Methionine + H+ in the cytosol. S-methylmethionine homocysteine transmethylase (EC 2.1.1.10), encoded by DSHI_RS19790.

Transport, extracellular
- Phosphate [extracellular space] + 3 Na+ [extracellular space] <=> Phosphate [cytosol] + 3 Na+ [cytosol]. phosphate transport in/out via three Na+ symporter (EC 2.A.58.-.-), encoded by DSHI_RS02750.
- Ca2+ [extracellular space] + H+ [cytosol] => Ca2+ [cytosol] + H+ [extracellular space]. calcium transport in/out via proton antiporter (EC 2.A.19.-.-), no gene assigned.

long-chain fatty acid activation
- ATP + CoA + ocdca => PPi + AMP + H+ + strcoa in the cytosol. acyl-coenzyme A ligase (EC 6.2.1.3), encoded by DSHI_RS01870 and DSHI_RS05125 and DSHI_RS17235 and DSHI_RS03580 and DSHI_RS18805 and DSHI_RS15220 and DSHI_RS06215 and DSHI_RS04370.
- ATP + CoA + Myristic acid => PPi + AMP + H+ + Myristoyl-CoA in the cytosol. acyl-coenzyme A ligase (EC 6.2.1.3), encoded by DSHI_RS01870 and DSHI_RS05125 and DSHI_RS17235 and DSHI_RS03580 and DSHI_RS18805 and DSHI_RS15220 and DSHI_RS06215 and DSHI_RS04370.

L-valine degradation I
- FADH2 + Methacrylyl-CoA => FAD + H+ + Isobutyryl-CoA in the cytosol. isobutyryl-CoA dehydrogenase (EC 1.3.8.-), encoded by DSHI_RS08910 and DSHI_RS13210.

Valine, leucine, and isoleucine metabolism
- NAD + 3-Hydroxyisobutyrate <=> NADH + H+ + 3-Oxo-2-methylpropanoate in the cytosol. 3-Hydroxy-2-methylpropanoate:NAD+ oxidoreductase (EC 1.1.1.31), encoded by (DSHI_RS12430 and DSHI_RS08920) or (DSHI_RS08650 and DSHI_RS04275 and DSHI_RS14340).

Carbon fixation pathways in prokaryotes
- Fumarate + FADH2 => FAD + Succinate + H+ in the cytosol. Succinate:(acceptor) oxidoreductase (EC 1.3.99.1), encoded by DSHI_RS14550 or DSHI_RS14545 or (DSHI_RS14540 and DSHI_RS14520) or DSHI_RS03520.

superpathway of cytosolic glycolysis (plants), pyruvate dehydrogenase and TCA cycle
- NAD + CoA + 2-Oxoglutarate <=> NADH + CO2 + Succinyl-CoA in the cytosol. 2-Oxoglutarate dehydrogenase complex (EC 1.2.1.M9, 1.2.4.2, 1.8.1.4), encoded by DSHI_RS14625 or DSHI_RS14645 or DSHI_RS14630.

Channel-type facilitator
- H+ [extracellular space] + K+ [cytosol] <=> H+ [cytosol] + K+ [extracellular space]. potassium transport out via proton antiport (EC 2.A.37.-.-), encoded by (DSHI_RS19735 and DSHI_RS07980 and DSHI_RS12250) or (DSHI_RS07985 and DSHI_RS19730).

Styrene degradation
- H2O + Acrylamide => NH3 + Acrylate in the cytosol. AMID5 (EC 3.5.1.4), encoded by DSHI_RS17745.

Carbohydrates and related molecules
- H+ + Tartrate => CO2 + Glycerate in the cytosol. (R,R)-tartrate carboxy-lyase (D-glycerate-forming) (EC 4.1.1.73), encoded by DSHI_RS03960.

Biotin metabolism
- NADPH + H+ + d-biotin d-sulfoxide <=> H2O + NADP + BIOT in the cytosol. Biotin sulfoxide reductase, encoded by DSHI_RS11580.

trehalose biosynthesis I
- UDP-glucose + D-glucose-6-phosphate <=> UDP + Trehalose 6-phosphate in the cytosol. UDPglucose:D-glucose-6-phosphate 1-alpha-D-glucosyltransferase (EC 2.4.1.15), encoded by DSHI_RS19335 and DSHI_RS19330.

Inositol Metabolism
- H2O + DKDI => H+ + DKH in the cytosol. rxn03931 (EC 3.7.1.-), encoded by DSHI_RS06470.

Nucleotide Metabolism
- AMP + Triphosphate <=> ADP + PPi in the cytosol. adenylate kinase (Inorganic triphosphate), encoded by DSHI_RS17985 and DSHI_RS01525.

superpathway of histidine, purine, and pyrimidine biosynthesis
- S-Dihydroorotate + Ubiquinone-8 => Orotate + Ubiquinol-8 in the cytosol. (S)-dihydroorotate:quinone oxidoreductase (EC 1.3.3.1, 1.3.5.2), encoded by DSHI_RS04335.

Transport, Outer Membrane Porin
- K+ [extracellular space] <=> K+ [cytosol]. Potassium uptake (EC 1.A.1.-.-), encoded by DSHI_RS09265 and DSHI_RS03800 and DSHI_RS08695 and DSHI_RS15215.

pentose phosphate pathway (oxidative branch) I
- NADP + D-glucose-6-phosphate <=> NADPH + H+ + 6-phospho-D-glucono-1-5-lactone in the cytosol. D-glucose-6-phosphate:NADP+ 1-oxidoreductase (EC 1.1.1.363, 1.1.1.49), encoded by DSHI_RS08575.

Fatty acid activation
- ATP + CoA + octadecenoate => PPi + AMP + Octadecenoyl-CoA in the cytosol. fatty-acid--CoA ligase (octadecenoate), encoded by DSHI_RS01870 and DSHI_RS05125 and DSHI_RS17235 and DSHI_RS03580 and DSHI_RS18805 and DSHI_RS15220 and DSHI_RS06215 and DSHI_RS04370.

Threonine and Lysine Metabolism
- NADPH + NH3 + 2 H+ + tetrahydrodipicolinate => NADP + meso-2,6-Diaminopimelate in the cytosol. diaminopimelate dehydrogenase, no gene assigned.

Lipids
- 12 NADPH + Acetyl-CoA + 17 H+ + 6 Malonyl-CoA => 5 H2O + 12 NADP + 7 CoA + 6 CO2 + Myristic acid in the cytosol. b-ketoacyl synthetase (n-C14:0), no gene assigned.

Lipid A-core biosynthesis (E. coli K-12)
- 3 H+ + kdo2-lipid a + ADP-L-glycero-D-manno-heptose => ADP + heptosyl-kdo2-lipidA in the cytosol. heptosyltransferase I (LPS core synthesis) (EC 2.4.-.-), no gene assigned.
- ADP-L-glycero-D-manno-heptose + heptosyl-kdo2-lipidA => ADP + heptosyl-heptosyl-kdo2-lipidA in the cytosol. heptosyltransferase II (LPS core synthesis) (EC 2.-.-.-), no gene assigned.

L-lysine biosynthesis I
- Pyruvate + L-Aspartate4-semialdehyde => 2 H2O + H+ + Dihydrodipicolinate in the cytosol. L-Aspartate-4-semialdehyde hydro-lyase (adding pyruvate and cyclizing) (EC 4.2.1.52), no gene assigned.

Fatty acid synthesis
- 16 NADPH + 15 H+ + Acetoacetyl-ACP + 7 Malonyl-acyl-carrierprotein- => 8 H2O + 16 NADP + 7 CO2 + 7 ACP + Octadecanoyl-ACP in the cytosol. Fatty acid biosynthesis (n-C18:0), no gene assigned.

Teichoic acid biosynthesis
- Isopentenyldiphosphate + all-trans-Hexaprenyl diphosphate => PPi + H+ + all-trans-Heptaprenyl diphosphate in the cytosol. trans-hexaprenyltranstransferase (EC 2.5.1.-, 2.5.1.30), no gene assigned.